PlantCoreMetabolism v2.0.0 (cropsinsilico/tissue-specific-FBA-models): Reactions with no subsystem (part 1 of 2)
Organism: an organism or community that the file does not name
455 reactions.

1. H2O_xc
   H2O [peroxisome] <=> H2O [cytoplasm]

2. L-ASCORBATE-PEROXIDASE-RXN:L-ascorbate peroxidase, EC 1.11.1.11
   L-Ascorbate + HYDROGEN-PEROXIDE => L-DEHYDRO-ASCORBATE + 2 H2O  (mitochondrion)

3. Starch_biomass
   STARCH [plastid] => Starch [biomass]

4. Biomass_seed_tx
   0.0592744 sSUCROSE [biomass] + 0.346245 Starch [biomass] + 0.00349695 L-Arginine [cytoplasm] + 0.00226579 L-Histidine [cytoplasm] + 0.00279773 L-Lysine [cytoplasm] + 0.00410605 sASP [biomass] + 0.00592565 sSER [biomass] + 0.00354147 L-Threonine [cytoplasm] + 0.00182384 L-Cysteine [cytoplasm] + 0.00548597 Glycine [cytoplasm] + 0.0177974 L-Proline [cytoplasm] + 0.00552418 sALA [biomass] + 0.0065163 L-Valine [cytoplasm] + 0.00474749 L-Isoleucine [cytoplasm] + 0.0102607 L-Leucine [cytoplasm] + 0.00161557 L-Methionine [cytoplasm] + 0.0069925 L-Phenylalanine [cytoplasm] + 0.00210654 L-Tyrosine [cytoplasm] =>

5. H_pc
   H+ [plastid] <=> H+ [cytoplasm]

6. H_mc
   H+ [cytoplasm] => H+ [mitochondrion]

7. 2-METHYL-3-HYDROXY-BUTYRYL-COA_mc
   2-METHYL-3-HYDROXY-BUTYRYL-COA (2_METHYL_3_HYDROXY_BUTYRYL_COA_m) <=> 2-METHYL-3-HYDROXY-BUTYRYL-COA (2_METHYL_3_HYDROXY_BUTYRYL_COA_c)  (mitochondrion)

8. 2-METHYL-3-HYDROXY-BUTYRYL-COA_xc
   2-METHYL-3-HYDROXY-BUTYRYL-COA (2_METHYL_3_HYDROXY_BUTYRYL_COA_x) <=> 2-METHYL-3-HYDROXY-BUTYRYL-COA (2_METHYL_3_HYDROXY_BUTYRYL_COA_c)  (mitochondrion)

9. 5_METHYL_THF_pc
   5-METHYL-THF [plastid] <=> 5-METHYL-THF [cytoplasm]

10. WATER_vc
   H2O [vacuole] <=> H2O [cytoplasm]

11. RXN-9652:3-oxoacyl-[acyl-carrier protein] synthase, EC 2.3.1.41
   H+ + Decanoyl_ACPs + MALONYL-COA => CARBON-DIOXIDE + 3 oxo dodecanoyl ACPs + CO-A  (plastid)

12. CO2_pc
   CARBON-DIOXIDE [plastid] <=> CARBON-DIOXIDE [cytoplasm]

13. CO2_xc
   CARBON-DIOXIDE [peroxisome] <=> CARBON-DIOXIDE [cytoplasm]

14. CO2_ec
   CARBON-DIOXIDE [extracellular] <=> CARBON-DIOXIDE [cytoplasm]

15. CO2_mc
   CARBON-DIOXIDE [mitochondrion] <=> CARBON-DIOXIDE [cytoplasm]

16. RXN-9623:
   3.45 H+ + 0.9 ATP + 0.1 aATP + Fatty-Acids + CO-A => AMP + 0.45 bPPI + 0.55 PPi + Long-Chain-Acyl-CoAs  (plastid)

17. INORGPYROPHOSPHAT-RXN:Inorganic pyrophosphatase, EC 3.6.1.1
   H2O + 0.55 PPi + 0.45 bPPI => 0.55 H+ + 2 Pi  (plastid)

18. COA_pc
   CO-A [plastid] <=> CO-A [cytoplasm]

19. PROPIONYL-COA_mc
   PROPIONYL-COA [mitochondrion] + CO-A [cytoplasm] <=> PROPIONYL-COA [cytoplasm] + CO-A [mitochondrion]

20. GLUTACONYL_COA_mc
   CO-A [cytoplasm] + GLUTACONYL-COA [mitochondrion] <=> GLUTACONYL-COA [cytoplasm] + CO-A [mitochondrion]

21. 1.2.1.25-RXN
   CO-A + NAD + 2-KETO-ISOVALERATE => ISOBUTYRYL-COA + NADH + CARBON-DIOXIDE  (mitochondrion)

22. ISOBUTYRYL-COA_mc
   ISOBUTYRYL-COA [mitochondrion] <=> ISOBUTYRYL-COA [cytoplasm]

23. ISOBUTYRYL-COA_xc
   ISOBUTYRYL-COA [peroxisome] <=> ISOBUTYRYL-COA [cytoplasm]

24. RXN-11213
   CO-A + CH3-MALONATE-S-ALD + H2O + NAD => H2CO3 + PROPIONYL-COA + NADH + H+  (mitochondrion)

25. RXN-9958
   CO-A + NAD + MALONATE-S-ALD => ACETYL-COA + CARBON-DIOXIDE + NADH  (mitochondrion)

26. ACETYL-COA-ACETYLTRANSFER-RXN, EC 2.3.1.9
   2 ACETYL-COA <=> CO-A + ACETOACETYL-COA  (mitochondrion)

27. ACETOACETATE COA LIGASE RXN
   0.9 ATP + 0.1 aATP + CO-A + 3-KETOBUTYRATE => 0.55 PPi + 0.45 PPI + AMP + ACETOACETYL-COA  (mitochondrion)

28. COA_mc
   CO-A [mitochondrion] <=> CO-A [cytoplasm]

29. GLUTACONYL_COA_xc
   CO-A [cytoplasm] + GLUTACONYL-COA [peroxisome] <=> GLUTACONYL-COA [cytoplasm] + CO-A [peroxisome]

30. Beta-Oxidation
   7 H2O + 8 CO-A + 0.35 aATP + Palmitate + 7 OXYGEN-MOLECULE + 7 NAD + 0.65 ATP => 0.65 PPi + 0.35 aPPI + 7 NADH + AMP + 7 HYDROGEN-PEROXIDE + 8 ACETYL-COA + 7 H+  (peroxisome)

31. INORGPYROPHOSPHAT-RXN:Inorganic pyrophosphatase, EC 3.6.1.1
   H2O + 0.35 aPPI + 0.65 PPi => 0.75 H+ + 1.4 Pi + 0.6 aPi  (peroxisome)

32. Pi_xc
   0.7 Pi [peroxisome] + 0.3 aPi [peroxisome] + 0.3 H+ [cytoplasm] <=> 0.3 aPi [cytoplasm] + 0.7 Pi [cytoplasm] + 0.3 H+ [peroxisome]

33. MAL_Pi_mc
   L-Malate [mitochondrion] + 0.7 Pi [cytoplasm] + 0.3 aPi [cytoplasm] <=> L-Malate [cytoplasm] + 0.3 H+ [cytoplasm] + Pi [mitochondrion]

34. MAL_ISOCITRATE_mc
   H+ [cytoplasm] + THREO-DS-ISO-CITRATE [cytoplasm] + L-Malate [mitochondrion] <=> L-Malate [cytoplasm] + H+ [mitochondrion] + THREO-DS-ISO-CITRATE [mitochondrion]

35. sMAL_biomass
   L-Malate [cytoplasm] => sMAL [biomass]

36. MAL_SUC_mc
   L-Malate [mitochondrion] + Succinate [cytoplasm] <=> L-Malate [cytoplasm] + Succinate [mitochondrion]

37. GLT_MAL_pc
   L-Malate [cytoplasm] + L-Glutamate [plastid] <=> L-Glutamate [cytoplasm] + L-Malate [plastid]

38. GLT_xc
   L-Glutamate [peroxisome] <=> L-Glutamate [cytoplasm]

39. sGLU_biomass
   L-Glutamate [cytoplasm] => sGLU [biomass]

40. PRO_GLU_mc
   L-Proline [mitochondrion] + L-Glutamate [cytoplasm] <=> L-Proline [cytoplasm] + L-Glutamate [mitochondrion]

41. L_ASPARTATE_GLU_mc
   L-Glutamate [cytoplasm] + L-ASPARTATE [mitochondrion] <=> L-Glutamate [mitochondrion] + L-ASPARTATE [cytoplasm]

42. CYSTEINE-AMINOTRANSFERASE-RXN
   2-KETOGLUTARATE + 0.08 CYS + 0.08 H+ + 0.92 L-Cysteine <=> 3-MERCAPTO-PYRUVATE + L-Glutamate  (mitochondrion)

43. MercaptoPyruvateSulfurtransferase_m
   0.02 H+ + GSH + 3-MERCAPTO-PYRUVATE => 0.05 CPD-11281 + Pyruvate + 0.03 CPD-11281 + 0.92 CPD-11281  (mitochondrion)

44. RXN-13161
   0.03 CPD-11281 + 0.05 CPD-11281 + 0.92 CPD-11281 + OXYGEN-MOLECULE + H2O => GSH + 0.83 Sulfite + 0.17 aSO3 + 1.85 H+  (mitochondrion)

45. PYRUVATE_PROTON_mc
   Pyruvate [mitochondrion] + H+ [mitochondrion] <=> H+ [cytoplasm] + Pyruvate [cytoplasm]

46. PYRUVATE_pc
   Pyruvate [plastid] <=> Pyruvate [cytoplasm]

47. GLN_GLU_mc
   L-Glutamine [mitochondrion] + L-Glutamate [cytoplasm] <=> L-Glutamine [cytoplasm] + L-Glutamate [mitochondrion]

48. Phloem output
   0.0060198 L-ASPARTATE [cytoplasm] + 0.0124356 L-Glutamate [cytoplasm] + 0.732673 sSUCROSE [biomass] + 0.00041867 L-Tryptophan [cytoplasm] + 0.00388119 L-ALPHA-ALANINE [cytoplasm] + 0.00174257 L-Isoleucine [cytoplasm] + 0.00277228 L-Valine [cytoplasm] + 0.0240792 L-Glutamine [cytoplasm] + 0.0693069 beta-D-Glucose [cytoplasm] + 0.00150495 L-Asparagine [cytoplasm] + 0.00041867 L-Cysteine [cytoplasm] + 0.0792079 FRU [cytoplasm] + 0.00041867 L-Histidine [cytoplasm] + 0.000712871 Glycine [cytoplasm] + 0.00205941 L-Leucine [cytoplasm] + 0.00570297 L-Phenylalanine [cytoplasm] + 0.00689109 L-Threonine [cytoplasm] + 0.0039604 L-Serine [cytoplasm] + 0.00229703 4-AMINO-BUTYRATE [cytoplasm] + 0.00041867 L-Tyrosine [cytoplasm] + 0.00041867 L-Arginine [cytoplasm] + 0.00041867 L-Methionine [cytoplasm] + 0.960396 H+ [extracellular] + 0.00041867 L-Proline [cytoplasm] + 0.00221782 L-Lysine [cytoplasm] => 0.960396 H+ [cytoplasm]

49. GLN_GLU_pc
   L-Glutamate [cytoplasm] + L-Glutamine [plastid] <=> L-Glutamine [cytoplasm] + L-Glutamate [plastid]

50. sGLN_biomass
   L-Glutamine [cytoplasm] => sGLN [biomass]

51. GLN_PROTON_vc
   H+ [vacuole] + L-Glutamine [cytoplasm] => L-Glutamine [vacuole] + H+ [cytoplasm]

52. GLN_PROTON_rev_vc
   H+ [vacuole] + L-Glutamine [vacuole] => L-Glutamine [cytoplasm] + H+ [cytoplasm]

53. L_ASPARTATE_xc
   L-ASPARTATE [peroxisome] <=> L-ASPARTATE [cytoplasm]

54. sASP_biomass
   L-ASPARTATE [cytoplasm] => sASP [biomass]

55. L_ASPARTATE_pc
   L-ASPARTATE [plastid] <=> L-ASPARTATE [cytoplasm]

56. L_ASPARTATE_PROTON_vc
   H+ [vacuole] + L-ASPARTATE [cytoplasm] => L-ASPARTATE [vacuole] + H+ [cytoplasm]

57. L_ASPARTATE_PROTON_rev_vc
   L-ASPARTATE [vacuole] + H+ [vacuole] => L-ASPARTATE [cytoplasm] + H+ [cytoplasm]

58. PRO_PROTON_vc
   L-Proline [cytoplasm] + H+ [vacuole] => L-Proline [vacuole] + H+ [cytoplasm]

59. PRO_PROTON_rev_vc
   L-Proline [vacuole] + H+ [vacuole] => L-Proline [cytoplasm] + H+ [cytoplasm]

60. PRO_mc
   L-Proline [mitochondrion] <=> L-Proline [cytoplasm]

61. sPRO_biomass
   L-Proline [cytoplasm] => sPRO [biomass]

62. GLT_PROTON_vc
   L-Glutamate [cytoplasm] + H+ [vacuole] => L-Glutamate [vacuole] + H+ [cytoplasm]

63. GLT_PROTON_rev_vc
   L-Glutamate [vacuole] + H+ [vacuole] => L-Glutamate [cytoplasm] + H+ [cytoplasm]

64. OAA_MAL_pc
   L-Malate [cytoplasm] + OXALACETIC_ACID [plastid] <=> L-Malate [plastid] + OXALACETIC_ACID [cytoplasm]

65. 2KG_MAL_pc
   L-Malate [cytoplasm] + 2-KETOGLUTARATE [plastid] <=> 2-KETOGLUTARATE [cytoplasm] + L-Malate [plastid]

66. 2KG_OAA_mc
   OXALACETIC_ACID [cytoplasm] + 2-KETOGLUTARATE [mitochondrion] <=> 2-KETOGLUTARATE [cytoplasm] + OXALACETIC_ACID [mitochondrion]

67. 1.5.1.8-RXN
   NADPH + L-Lysine + H+ + 2-KETOGLUTARATE => Saccharopine + NADP + H2O  (cytoplasm)

68. 1.5.1.9-RXN
   Saccharopine + NAD + H2O => L-Glutamate + NADH + H+ + Allysine  (cytoplasm)

69. 2KG_SUC_mc
   2-KETOGLUTARATE [mitochondrion] + Succinate [cytoplasm] <=> Succinate [mitochondrion] + 2-KETOGLUTARATE [cytoplasm]

70. 2KG_ISOCITRATE_mc
   2-KETOGLUTARATE [mitochondrion] + H+ [cytoplasm] + THREO-DS-ISO-CITRATE [cytoplasm] <=> H+ [mitochondrion] + THREO-DS-ISO-CITRATE [mitochondrion] + 2-KETOGLUTARATE [cytoplasm]

71. 2KG_CIT_mc
   2-KETOGLUTARATE [mitochondrion] + H+ [cytoplasm] + Citrate [cytoplasm] <=> H+ [mitochondrion] + 2-KETOGLUTARATE [cytoplasm] + Citrate [mitochondrion]

72. 2KG_MAL_mc
   L-Malate [cytoplasm] + 2-KETOGLUTARATE [mitochondrion] <=> 2-KETOGLUTARATE [cytoplasm] + L-Malate [mitochondrion]

73. 2KG_ACONITATE_mc
   2-KETOGLUTARATE [mitochondrion] + H+ [cytoplasm] + CIS-ACONITATE [cytoplasm] <=> H+ [mitochondrion] + 2-KETOGLUTARATE [cytoplasm] + CIS-ACONITATE [mitochondrion]

74. 2_KETOGLUTARATE_xc
   2-KETOGLUTARATE [peroxisome] <=> 2-KETOGLUTARATE [cytoplasm]

75. OAA_ACONITATE_mc
   CIS-ACONITATE [cytoplasm] + H+ [cytoplasm] + OXALACETIC_ACID [mitochondrion] <=> OXALACETIC_ACID [cytoplasm] + CIS-ACONITATE [mitochondrion] + H+ [mitochondrion]

76. CIT_ACONITATE_mc
   CIS-ACONITATE [cytoplasm] + Citrate [mitochondrion] <=> Citrate [cytoplasm] + CIS-ACONITATE [mitochondrion]

77. MAL_ACONITATE_mc
   L-Malate [mitochondrion] + H+ [cytoplasm] + CIS-ACONITATE [cytoplasm] <=> L-Malate [cytoplasm] + H+ [mitochondrion] + CIS-ACONITATE [mitochondrion]

78. SUC_ACONITATE_mc
   CIS-ACONITATE [cytoplasm] + H+ [cytoplasm] + Succinate [mitochondrion] <=> H+ [mitochondrion] + Succinate [cytoplasm] + CIS-ACONITATE [mitochondrion]

79. ISOCITRATE_ACONITATE_mc
   THREO-DS-ISO-CITRATE [mitochondrion] + CIS-ACONITATE [cytoplasm] <=> THREO-DS-ISO-CITRATE [cytoplasm] + CIS-ACONITATE [mitochondrion]

80. OAA_ISOCITRATE_mc
   THREO-DS-ISO-CITRATE [cytoplasm] + H+ [cytoplasm] + OXALACETIC_ACID [mitochondrion] <=> OXALACETIC_ACID [cytoplasm] + THREO-DS-ISO-CITRATE [mitochondrion] + H+ [mitochondrion]

81. OAA_Pi_mc
   0.3 aPi [cytoplasm] + OXALACETIC_ACID [mitochondrion] + 0.7 Pi [cytoplasm] <=> OXALACETIC_ACID [cytoplasm] + 0.3 H+ [cytoplasm] + Pi [mitochondrion]

82. OAA_CIT_mc
   H+ [cytoplasm] + Citrate [cytoplasm] + OXALACETIC_ACID [mitochondrion] <=> H+ [mitochondrion] + Citrate [mitochondrion] + OXALACETIC_ACID [cytoplasm]

83. CIT_ISOCITRATE_mc
   Citrate [mitochondrion] + THREO-DS-ISO-CITRATE [cytoplasm] <=> Citrate [cytoplasm] + THREO-DS-ISO-CITRATE [mitochondrion]

84. sCIT_biomass
   Citrate [cytoplasm] => sCIT [biomass]

85. CIT_PROTON_vc
   0.5 H+ [vacuole] + Citrate [cytoplasm] => 0.5 aCIT [vacuole] + 0.5 Citrate [vacuole]

86. MAL CIT reverse vc
   0.5 aCIT [vacuole] + L-Malate [cytoplasm] + 0.5 Citrate [vacuole] + 0.3 H+ [vacuole] => 0.3 aMAL [vacuole] + 0.5 H+ [cytoplasm] + Citrate [cytoplasm] + 0.7 L-Malate [vacuole]

87. CIT_xc
   Citrate [peroxisome] <=> Citrate [cytoplasm]

88. MAL_CIT_vc
   Citrate [cytoplasm] + 0.3 aMAL [vacuole] + 0.7 L-Malate [vacuole] + 0.5 H+ [vacuole] => L-Malate [cytoplasm] + 0.5 aCIT [vacuole] + 0.3 H+ [cytoplasm] + 0.5 Citrate [vacuole]

89. CIT_PROTON_rev_vc
   0.5 aCIT [vacuole] + 0.5 Citrate [vacuole] + 2.5 H+ [vacuole] => Citrate [cytoplasm] + 3 H+ [cytoplasm]

90. SUC_CIT_mc
   Citrate [cytoplasm] + H+ [cytoplasm] + Succinate [mitochondrion] <=> H+ [mitochondrion] + Succinate [cytoplasm] + Citrate [mitochondrion]

91. MAL_CIT_mc
   Citrate [cytoplasm] + L-Malate [mitochondrion] + H+ [cytoplasm] <=> L-Malate [cytoplasm] + H+ [mitochondrion] + Citrate [mitochondrion]

92. OAA_MAL_mc
   L-Malate [cytoplasm] + OXALACETIC_ACID [mitochondrion] <=> L-Malate [mitochondrion] + OXALACETIC_ACID [cytoplasm]

93. MAL_SO4_mc
   L-Malate [mitochondrion] + Sulfate [cytoplasm] <=> L-Malate [cytoplasm] + Sulfate [mitochondrion]

94. MAL_xc
   L-Malate [peroxisome] <=> L-Malate [cytoplasm]

95. MAL_PROTON_vc
   L-Malate [cytoplasm] + 0.3 H+ [vacuole] => 0.3 aMAL [vacuole] + 0.7 L-Malate [vacuole]

96. MAL_PROTON_rev_vc
   0.3 aMAL [vacuole] + 0.7 L-Malate [vacuole] + 1.7 H+ [vacuole] => L-Malate [cytoplasm] + 2 H+ [cytoplasm]

97. SUC_SO4_mc
   Succinate [mitochondrion] + Sulfate [cytoplasm] <=> Succinate [cytoplasm] + Sulfate [mitochondrion]

98. OAA_SUC_mc
   Succinate [cytoplasm] + OXALACETIC_ACID [mitochondrion] <=> OXALACETIC_ACID [cytoplasm] + Succinate [mitochondrion]

99. OAA_SO4_mc
   Sulfate [cytoplasm] + OXALACETIC_ACID [mitochondrion] <=> Sulfate [mitochondrion] + OXALACETIC_ACID [cytoplasm]

100. OAA_xc
   OXALACETIC_ACID [peroxisome] <=> OXALACETIC_ACID [cytoplasm]

101. SUC_ISOCITRATE_mc
   H+ [cytoplasm] + THREO-DS-ISO-CITRATE [cytoplasm] + Succinate [mitochondrion] <=> H+ [mitochondrion] + THREO-DS-ISO-CITRATE [mitochondrion] + Succinate [cytoplasm]

102. SUC_xc
   Succinate [peroxisome] <=> Succinate [cytoplasm]

103. SUC_Pi_mc
   0.3 aPi [cytoplasm] + 0.7 Pi [cytoplasm] + Succinate [mitochondrion] <=> 0.3 H+ [cytoplasm] + Pi [mitochondrion] + Succinate [cytoplasm]

104. SUC_FUM_mc
   Fumarate [cytoplasm] + Succinate [mitochondrion] <=> Succinate [cytoplasm] + Fumarate [mitochondrion]

105. sSUC_biomass
   Succinate [cytoplasm] => sSUC [biomass]

106. THREO_DS_ISO_CITRATE_xc
   THREO-DS-ISO-CITRATE [peroxisome] <=> THREO-DS-ISO-CITRATE [cytoplasm]

107. DHAP_Pi_pc
   DIHYDROXY-ACETONE-PHOSPHATE [plastid] + 0.3 aPi [cytoplasm] + 0.7 Pi [cytoplasm] <=> 0.3 H+ [cytoplasm] + DIHYDROXY-ACETONE-PHOSPHATE [cytoplasm] + Pi [plastid]

108. DHAP_3PGA_pc
   DIHYDROXY-ACETONE-PHOSPHATE [plastid] + 3-Phosphoglycerate [cytoplasm] <=> 3-Phosphoglycerate [plastid] + DIHYDROXY-ACETONE-PHOSPHATE [cytoplasm]

109. GAP_3PGA_pc
   3-Phosphoglycerate [cytoplasm] + Glyceraldehyde3-phosphate [plastid] <=> Glyceraldehyde3-phosphate [cytoplasm] + 3-Phosphoglycerate [plastid]

110. 3PGA_Pi_pc
   3-Phosphoglycerate [plastid] + 0.3 aPi [cytoplasm] + 0.7 Pi [cytoplasm] <=> 0.3 H+ [cytoplasm] + Pi [plastid] + 3-Phosphoglycerate [cytoplasm]

111. GAP_Pi_pc
   0.3 aPi [cytoplasm] + Glyceraldehyde3-phosphate [plastid] + 0.7 Pi [cytoplasm] <=> Glyceraldehyde3-phosphate [cytoplasm] + 0.3 H+ [cytoplasm] + Pi [plastid]

112. MANNPGUANYLTRANGDP_RXN_c
   0.3 aPi + GDP-MANNOSE + 0.7 Pi => MANNOSE-1P + 0.5 aGDP + 0.8 H+ + 0.5 GDP  (cytoplasm)

113. ATP_ADP_Pi_pc
   0.1 H+ [plastid] + 0.5 ADP [cytoplasm] + 0.1 aATP [plastid] + 0.7 Pi [cytoplasm] + 0.3 aPi [cytoplasm] + 0.9 ATP [plastid] + 0.5 aADP [cytoplasm] <=> 0.35 aATP [cytoplasm] + 0.2 aADP [plastid] + 0.45 H+ [cytoplasm] + 0.8 ADP [plastid] + 0.65 ATP [cytoplasm] + Pi [plastid]

114. ADP_pc
   0.2 aADP [plastid] + 0.5 H+ [cytoplasm] + 0.8 ADP [plastid] <=> 0.5 ADP [cytoplasm] + 0.2 H+ [plastid] + 0.5 aADP [cytoplasm]

115. ATP_ADP_mc
   0.1 aATP [mitochondrion] + 0.1 H+ [mitochondrion] + 0.5 ADP [cytoplasm] + 0.9 ATP [mitochondrion] + 0.5 aADP [cytoplasm] <=> 0.65 ATP [cytoplasm] + 0.15 H+ [cytoplasm] + 0.2 aADP [mitochondrion] + 0.8 ADP [mitochondrion] + 0.35 aATP [cytoplasm]

116. Mitochondrial_ATP_Synthase_m
   0.6 aADP [mitochondrion] + 2.4 ADP [mitochondrion] + 10 H+ [mitochondrial intermembrane space] + 3 Pi [mitochondrion] => 7.3 H+ [mitochondrion] + 0.3 aATP [mitochondrion] + 3 H2O [mitochondrion] + 2.7 ATP [mitochondrion]

117. RXN-11832
   0.31 H+ + 0.1 aATP + CMP + 0.9 ATP => 0.21 CDP + 0.79 CDP + 0.2 aADP + 0.8 ADP  (mitochondrion)

118. ATP_AMP_mc
   0.9 ATP [mitochondrion] + 0.35 H+ [cytoplasm] + 0.1 aATP [mitochondrion] + AMP [cytoplasm] <=> 0.65 ATP [cytoplasm] + 0.1 H+ [mitochondrion] + 0.35 aATP [cytoplasm] + AMP [mitochondrion]

119. ATP_pc
   0.1 aATP [plastid] + 0.35 H+ [cytoplasm] + 0.9 ATP [plastid] <=> 0.35 aATP [cytoplasm] + 0.65 ATP [cytoplasm] + 0.1 H+ [plastid]

120. PROTONATP_rev_vc
   1.45 H+ [cytoplasm] + H2O [cytoplasm] + 0.35 aATP [cytoplasm] + 0.65 ATP [cytoplasm] => 2 H+ [vacuole] + 0.5 ADP [cytoplasm] + 0.3 aPi [cytoplasm] + 0.7 Pi [cytoplasm] + 0.5 aADP [cytoplasm]

121. Pi_PROTON_mc
   H+ [mitochondrion] + Pi [mitochondrion] <=> 0.7 H+ [cytoplasm] + 0.3 aPi [cytoplasm] + 0.7 Pi [cytoplasm]

122. X5P_Pi_pc
   0.3 aPi [cytoplasm] + XYLULOSE-5-PHOSPHATE [plastid] + 0.7 Pi [cytoplasm] <=> XYLULOSE-5-PHOSPHATE [cytoplasm] + 0.3 H+ [cytoplasm] + Pi [plastid]

123. RXN0-5184:Phosphorylase, EC 2.4.1.1
   Heteroglycans + 0.3 aPi + 0.7 Pi <=> 0.3 H+ + GLC-1-P  (cytoplasm)

124. PEP_Pi_pc
   PHOSPHO-ENOL-PYRUVATE [plastid] + 0.3 aPi [cytoplasm] + 0.7 Pi [cytoplasm] <=> 0.3 H+ [cytoplasm] + Pi [plastid] + PHOSPHO-ENOL-PYRUVATE [cytoplasm]

125. G6P_Pi_pc
   0.3 aPi [cytoplasm] + 0.7 Pi [cytoplasm] + GLC-6-P [plastid] <=> GLC-6-P [cytoplasm] + 0.3 H+ [cytoplasm] + Pi [plastid]

126. G6P_R5P_pc
   RIBULOSE-5P [cytoplasm] + GLC-6-P [plastid] <=> GLC-6-P [cytoplasm] + RIBULOSE-5P [plastid]

127. G6P_R5P_xc
   RIBULOSE-5P [cytoplasm] + GLC-6-P [peroxisome] <=> GLC-6-P [cytoplasm] + RIBULOSE-5P [peroxisome]

128. RXN-12486
   0.3 aPi + 0.7 Pi + GDP-D-GLUCOSE => 0.5 aGDP + 0.8 H+ + 0.5 GDP + GLC-1-P  (cytoplasm)

129. FattyAcid_biomass
   0.65 ATP [cytoplasm] + 0.35 aATP [cytoplasm] + Palmitate [cytoplasm] + H2O [cytoplasm] => FattyAcid [biomass] + AMP [cytoplasm] + 0.65 PPi [cytoplasm] + 0.35 aPPI [cytoplasm]

130. INORGPYROPHOSPHAT-RXN:Inorganic pyrophosphatase, EC 3.6.1.1
   0.65 PPi + H2O + 0.35 aPPI => 0.75 H+ + 0.6 aPi + 1.4 Pi  (cytoplasm)

131. PROTON_PPi_rev_vc
   H2O [cytoplasm] + 0.25 H+ [cytoplasm] + 0.35 aPPI [cytoplasm] + 0.65 PPi [cytoplasm] => H+ [vacuole] + 0.6 aPi [cytoplasm] + 1.4 Pi [cytoplasm]

132. HEXOKINASE-RXN MANNOSE c
   0.35 aATP + MANNOSE + 0.65 ATP => MANNOSE-6P + 0.5 ADP + 0.85 H+ + 0.5 aADP  (cytoplasm)

133. MANNOSE-6-PHOSPHATE-6-REDUCTASE-RXN_c
   MANNOSE-6P + NADPH + 3 H+ => NADP + MANNITOL_1P  (cytoplasm)

134. MANNITOL-1-PHOSPHATASE-RXN_c
   H2O + MANNITOL_1P => D-Mannitol + 1.7 H+ + 0.3 aPi + 0.7 Pi  (cytoplasm)

135. 1.1.1.255-RXN_c
   NAD + D-Mannitol => NADH + H+ + MANNOSE  (cytoplasm)

136. DTMPKI-RXN:Thymidylate kinase, EC 2.7.4.9
   0.65 ATP + 0.35 aATP + 0.66 H+ + dTMP => 0.49 dTDP + 0.5 ADP + 0.51 dTDP + 0.5 aADP  (cytoplasm)

137. DTDPKIN-RXN:NIL, EC 2.7.4.6
   0.49 dTDP + 0.65 ATP + 0.35 aATP + 0.15 H+ + 0.51 dTDP => 0.5 ADP + 0.49 dTTP + 0.5 aADP + 0.51 dTTP  (cytoplasm)

138. Protein_Processing_c
   0.1989 ATP + 0.306 H2O + 0.1071 aATP => 0.153 ADP + 0.1683 H+ + 0.0918 aPi + Protein processing cost + 0.2142 Pi + 0.153 aADP  (cytoplasm)

139. pTHR_biomass
   H2O [cytoplasm] + Protein polymerisation cost [cytoplasm] + Protein processing cost [cytoplasm] + Protein tranlocation cost [cytoplasm] + Charged THR tRNAs [cytoplasm] => THR_tRNAs [cytoplasm] + pTHR [biomass] + 2 H+ [cytoplasm]

140. Biomass_tx
   0.207132 pTYR + 0.145426 pILE + 0.226147 pGLU + 1.8 K + 0.236522 pTHR + 0.167373 pHIS + 0.198098 pPHE + 0.232604 pALA + 0.33684 pSER + 0.00534007 pLEU + 0.58 Mg + 0.341537 pLYS + 0.158572 pVAL + 0.142032 pMET + 0.88 Ca + 0.144716 pASN + 0.132549 pGLN + 0.177173 pARG + 0.385554 pASP + 0.230941 pGLY =>  (biomass)

141. pGLU_biomass
   H2O [cytoplasm] + Protein polymerisation cost [cytoplasm] + Protein processing cost [cytoplasm] + Protein tranlocation cost [cytoplasm] + Charged GLT tRNAs [cytoplasm] => 2 H+ [cytoplasm] + pGLU [biomass] + GLT_tRNAs [cytoplasm]

142. pILE_biomass
   Protein polymerisation cost [cytoplasm] + Protein processing cost [cytoplasm] + Protein tranlocation cost [cytoplasm] + Charged ILE tRNAs [cytoplasm] + H2O [cytoplasm] => pILE [biomass] + 2 H+ [cytoplasm] + ILE_tRNAs [cytoplasm]

143. pASP_biomass
   H2O [cytoplasm] + Protein tranlocation cost [cytoplasm] + Protein polymerisation cost [cytoplasm] + Protein processing cost [cytoplasm] + Charged ASP tRNAs [cytoplasm] => ASP_tRNAs [cytoplasm] + 2 H+ [cytoplasm] + pASP [biomass]

144. pMET_biomass
   Charged MET tRNAs [cytoplasm] + Protein polymerisation cost [cytoplasm] + H2O [cytoplasm] + Protein processing cost [cytoplasm] + Protein tranlocation cost [cytoplasm] => pMET [biomass] + 2 H+ [cytoplasm] + MET_tRNAs [cytoplasm]

145. pLYS_biomass
   Protein polymerisation cost [cytoplasm] + H2O [cytoplasm] + Protein processing cost [cytoplasm] + Protein tranlocation cost [cytoplasm] + Charged LYS tRNAs [cytoplasm] => pLYS [biomass] + LYS_tRNAs [cytoplasm] + 2 H+ [cytoplasm]

146. pARG_biomass
   H2O [cytoplasm] + Charged ARG tRNAs [cytoplasm] + Protein polymerisation cost [cytoplasm] + Protein processing cost [cytoplasm] + Protein tranlocation cost [cytoplasm] => 2 H+ [cytoplasm] + ARG_tRNAs [cytoplasm] + pARG [biomass]

147. pGLY_biomass
   H2O [cytoplasm] + Charged GLY tRNAs [cytoplasm] + Protein processing cost [cytoplasm] + Protein polymerisation cost [cytoplasm] + Protein tranlocation cost [cytoplasm] => 2 H+ [cytoplasm] + GLY_tRNAs [cytoplasm] + pGLY [biomass]

148. pSER_biomass
   Protein polymerisation cost [cytoplasm] + Protein tranlocation cost [cytoplasm] + Protein processing cost [cytoplasm] + Charged SER tRNAs [cytoplasm] + H2O [cytoplasm] => pSER [biomass] + SER_tRNAs [cytoplasm] + 2 H+ [cytoplasm]

149. pLEU_biomass
   Protein polymerisation cost [cytoplasm] + H2O [cytoplasm] + Charged LEU tRNAs [cytoplasm] + Protein processing cost [cytoplasm] + Protein tranlocation cost [cytoplasm] => pLEU [biomass] + 2 H+ [cytoplasm] + LEU_tRNAs [cytoplasm]

150. pTRP_biomass
   Protein polymerisation cost [cytoplasm] + H2O [cytoplasm] + Protein processing cost [cytoplasm] + Protein tranlocation cost [cytoplasm] + Charged TRP tRNAs [cytoplasm] => Charged TRP tRNAs [cytoplasm] + 2 H+ [cytoplasm] + pTRP [biomass]

151. pPHE_biomass
   Charged PHE tRNAs [cytoplasm] + H2O [cytoplasm] + Protein polymerisation cost [cytoplasm] + Protein processing cost [cytoplasm] + Protein tranlocation cost [cytoplasm] => 2 H+ [cytoplasm] + pPHE [biomass] + PHE_tRNAs [cytoplasm]

152. pVAL_biomass
   Protein polymerisation cost [cytoplasm] + Charged VAL tRNAs [cytoplasm] + Protein processing cost [cytoplasm] + H2O [cytoplasm] + Protein tranlocation cost [cytoplasm] => 2 H+ [cytoplasm] + pVAL [biomass] + VAL_tRNAs [cytoplasm]

153. pALA_biomass
   Protein processing cost [cytoplasm] + H2O [cytoplasm] + Protein tranlocation cost [cytoplasm] + Protein polymerisation cost [cytoplasm] + Charged ALA tRNAs [cytoplasm] => ALA_tRNAs [cytoplasm] + pALA [biomass] + 2 H+ [cytoplasm]

154. pTYR_biomass
   Protein polymerisation cost [cytoplasm] + Protein tranlocation cost [cytoplasm] + Protein processing cost [cytoplasm] + Charged TYR tRNAs [cytoplasm] + H2O [cytoplasm] => pTYR [biomass] + TYR_tRNAs [cytoplasm] + 2 H+ [cytoplasm]

155. pPRO_biomass
   Protein polymerisation cost [cytoplasm] + H2O [cytoplasm] + Protein processing cost [cytoplasm] + Protein tranlocation cost [cytoplasm] + Charged PRO tRNAs [cytoplasm] => 2 H+ [cytoplasm] + pPRO [biomass] + Charged PRO tRNAs [cytoplasm]

156. pASN_biomass
   Protein polymerisation cost [cytoplasm] + Charged ASN tRNAs [cytoplasm] + Protein processing cost [cytoplasm] + Protein tranlocation cost [cytoplasm] + H2O [cytoplasm] => ASN_tRNAs [cytoplasm] + 2 H+ [cytoplasm] + pASN [biomass]

157. pGLN_biomass
   Protein polymerisation cost [cytoplasm] + H2O [cytoplasm] + Protein processing cost [cytoplasm] + Charged GLN tRNAs [cytoplasm] + Protein tranlocation cost [cytoplasm] => pGLN [biomass] + 2 H+ [cytoplasm] + GLN_tRNAs [cytoplasm]

158. pHIS_biomass
   H2O [cytoplasm] + Charged HIS tRNAs [cytoplasm] + Protein polymerisation cost [cytoplasm] + Protein processing cost [cytoplasm] + Protein tranlocation cost [cytoplasm] => pHIS [biomass] + 2 H+ [cytoplasm] + HIS_tRNAs [cytoplasm]

159. pCYS_biomass
   H2O [cytoplasm] + Protein polymerisation cost [cytoplasm] + Protein processing cost [cytoplasm] + Protein tranlocation cost [cytoplasm] + Charged CYS tRNAs [cytoplasm] => Charged CYS tRNAs [cytoplasm] + 2 H+ [cytoplasm] + pCYS [biomass]

160. PROTON_ATPase_c
   H2O [cytoplasm] + 0.35 aATP [cytoplasm] + 0.45 H+ [cytoplasm] + 0.65 ATP [cytoplasm] => 0.3 aPi [cytoplasm] + 0.5 ADP [cytoplasm] + 0.5 aADP [cytoplasm] + H+ [extracellular] + 0.7 Pi [cytoplasm]

161. AMP_ATP_xc
   0.35 aATP [cytoplasm] + 0.65 ATP [cytoplasm] + AMP [peroxisome] + 0.35 H+ [peroxisome] <=> AMP [cytoplasm] + 0.35 H+ [cytoplasm] + 0.65 ATP [peroxisome] + 0.35 aATP [peroxisome]

162. Phytenate Alpha-Beta-Oxidation
   NADPH + 7 OXYGEN-MOLECULE + 2-KETOGLUTARATE + 8 NAD + CPD-14927 + 0.7 aATP + 8 H2O + 7 CO-A + 1.3 ATP => 1.3 PPi + 0.7 aPPI + 6 HYDROGEN-PEROXIDE + ISOBUTYRYL-COA + 8 H+ + 2 CARBON-DIOXIDE + 3 ACETYL-COA + 2 AMP + 3 PROPIONYL-COA + 8 NADH + NADP + Succinate  (peroxisome)

163. PROPIONYL-COA_xc
   PROPIONYL-COA [peroxisome] + CO-A [cytoplasm] <=> PROPIONYL-COA [cytoplasm] + CO-A [peroxisome]

164. Beta-Oxidation
   8 H2O + 0.35 aATP + 8 NAD + STEARIC-ACID + 9 CO-A + 8 OXYGEN-MOLECULE + 0.65 ATP => 9 ACETYL-COA + 8 H+ + 0.35 aPPI + 8 HYDROGEN-PEROXIDE + 8 NADH + AMP + 0.65 PPi  (peroxisome)

165. Beta-Oxidation
   8 H2O + 8 NAD + 9 CO-A + 7 OXYGEN-MOLECULE + 0.35 aATP + 0.65 ATP + OLEATE-CPD => 0.65 PPi + 7 HYDROGEN-PEROXIDE + AMP + 0.35 aPPI + 9 ACETYL-COA + 8 NADH + 8 H+  (peroxisome)

166. Beta-Oxidation
   8 H2O + 9 CO-A + Octadecadienoate + 6 OXYGEN-MOLECULE + 8 NAD + 0.65 ATP + 0.35 aATP => 0.65 PPi + 6 HYDROGEN-PEROXIDE + 9 ACETYL-COA + 0.35 aPPI + 8 NADH + AMP + 8 H+  (peroxisome)

167. Beta-Oxidation
   8 H2O + 9 CO-A + 8 NAD + 0.65 ATP + LINOLENIC_ACID + 0.35 aATP + 5 OXYGEN-MOLECULE => 0.65 PPi + 8 NADH + 0.35 aPPI + 5 HYDROGEN-PEROXIDE + 9 ACETYL-COA + AMP + 8 H+  (peroxisome)

168. Beta-Oxidation
   9 H2O + 10 CO-A + 9 NAD + 0.35 aATP + 9 OXYGEN-MOLECULE + 0.65 ATP + ARACHIDIC_ACID => 10 ACETYL-COA + 9 H+ + 9 HYDROGEN-PEROXIDE + 9 NADH + 0.35 aPPI + AMP + 0.65 PPi  (peroxisome)

169. Beta-Oxidation
   9 H2O + 0.35 aATP + 9 NAD + 0.65 ATP + CPD-16709 + 10 CO-A + 8 OXYGEN-MOLECULE => 0.65 PPi + AMP + 9 H+ + 0.35 aPPI + 8 HYDROGEN-PEROXIDE + 10 ACETYL-COA + 9 NADH  (peroxisome)

170. Beta-Oxidation
   10 H2O + 11 CO-A + 0.35 aATP + 10 NAD + DOCOSANOATE + 0.65 ATP + 10 OXYGEN-MOLECULE => 0.65 PPi + 10 HYDROGEN-PEROXIDE + 0.35 aPPI + 11 ACETYL-COA + 10 NADH + 10 H+ + AMP  (peroxisome)

171. Beta-Oxidation
   7 H2O + 7 NAD + CPD-9245 + 8 CO-A + 0.35 aATP + 6 OXYGEN-MOLECULE + 0.65 ATP => 0.65 PPi + 7 NADH + 0.35 aPPI + 6 HYDROGEN-PEROXIDE + 8 ACETYL-COA + AMP + 7 H+  (peroxisome)

172. Beta-Oxidation
   7 H2O + 7 NAD + 8 CO-A + 5 OXYGEN-MOLECULE + 0.65 ATP + CPD-17412 + 0.35 aATP => 0.65 PPi + 5 HYDROGEN-PEROXIDE + AMP + 0.35 aPPI + 8 ACETYL-COA + 7 NADH + 7 H+  (peroxisome)

173. Beta-Oxidation
   7 H2O + 8 CO-A + 7 NAD + CPD-17291 + 4 OXYGEN-MOLECULE + 0.35 aATP + 0.65 ATP => 0.35 aPPI + AMP + 4 HYDROGEN-PEROXIDE + 7 NADH + 8 ACETYL-COA + 7 H+ + 0.65 PPi  (peroxisome)

174. COA_xc
   CO-A [peroxisome] <=> CO-A [cytoplasm]

175. HYPO IPP biosynthesis
   1.05 aATP + 1.26 H+ + 1.95 ATP + 2 NADPH + 3 ACETYL-COA + H2O => CARBON-DIOXIDE + 0.3 aPi + 0.51 DELTA3-ISOPENTENYL-PP + 0.49 DELTA3-ISOPENTENYL-PP + 3 CO-A + 1.5 ADP + 1.5 aADP + 2 NADP + 0.7 Pi  (cytoplasm)

176. ATPase_tx
   0.65 ATP + 0.35 aATP + H2O => 0.5 ADP + 0.3 aPi + 0.55 H+ + 0.5 aADP + 0.7 Pi  (cytoplasm)

177. Protein_Translocation_c
   0.50575 aATP + 1.445 H2O + 0.93925 ATP => 0.7225 ADP + 0.4335 aPi + 1.0115 Pi + 0.79475 H+ + Protein tranlocation cost + 0.7225 aADP  (cytoplasm)

178. Plastidial_ATP_Synthase_p
   3 Pi [plastid] + 14 H+ [thylakoid] + 0.6 aADP [plastid] + 2.4 ADP [plastid] => 0.3 aATP [plastid] + 11.3 H+ [plastid] + 3 H2O [plastid] + 2.7 ATP [plastid]

179. RXN-11832
   0.1 aATP [plastid] + 0.31 H+ [cytoplasm] + 0.9 ATP [plastid] + CMP [plastid] => 0.2 aADP [plastid] + 0.8 ADP [plastid] + 0.79 CDP [plastid] + 0.21 CDP [plastid]

180. CDPREDUCT-RXN:NIL, EC 1.17.4.1
   0.21 CDP + Reduced thioredoxin + 0.79 CDP => Oxidized thioredoxin + 0.79 dCDP + 0.21 dCDP + H2O  (plastid)

181. DCDPKIN-RXN:NIL, EC 2.7.4.6
   0.1 aATP + 0.79 dCDP + 0.21 dCDP + 0.9 ATP + 0.1 H+ => 0.21 dCTP + 0.79 dCTP + 0.8 ADP + 0.2 aADP  (plastid)

182. HYPO HMBPP synthesis
   0.21 CTP + 0.79 CTP + Glyceraldehyde3-phosphate + 0.9 ATP + Pyruvate + NADPH + 2.65 H+ + 0.1 aATP + 2 Reduced_ferredoxins => NADP + CMP + H2O + 0.45 bPPI + 0.21 HYDROXY-METHYL-BUTENYL-DIP + 0.2 aADP + 2 Oxidized_ferredoxins + CARBON-DIOXIDE + 0.79 HYDROXY-METHYL-BUTENYL-DIP + 0.8 ADP + 0.55 PPi  (plastid)